One subsystem of AGORA2 Staphylococcus aureus M1229, a genome-scale metabolic model of Staphylococcus aureus M1229, version 2.01: 5 reactions and 7 genes.

1. Acetoacetyl Coenzyme A:Acetate Coa-Transferase, EC 6.2.1.16
   Acetoacetate + ATP + CoA → Acetoacetyl-CoA + AMP + Diphosphate  (cytosol)
   Genes: (U7A_RS14125 or U7A_RS15735 or U7A_RS13860) and unknown gene

2. 2-Oxobutanoate formate lyase, EC 2.3.1.54
   2-Oxobutanoate + CoA → Formate + Propanoyl-CoA  (cytosol)
   Genes: U7A_RS14085

3. Phosphate acetyltransferase, EC 2.3.1.8
   phosphate + Propanoyl-CoA → CoA + Propanoyl phosphate  (cytosol)
   Genes: U7A_RS15800

4. Propionate kinase, EC 2.7.2.1
   ADP + Propanoyl phosphate ⇌ ATP + Propionate  (cytosol)
   Genes: U7A_RS07920

5. Acetate Coenzyme A Ligase (ADP-Forming), EC 6.2.1.13
   ATP + CoA + Propionate → ADP + phosphate + Propanoyl-CoA  (cytosol)
   Genes: unknown gene and U7A_RS08030

Subsystem: Propanoate metabolism